Lysine degradation in an organism or community that the file does not name
Subsystem of bin6.mdl (vicru93/Community-scale-metabolic-modelling-in-AD), a genome-scale metabolic model of an organism or community that the file does not name. It holds 4 reactions and 12 genes.
The model file names no subsystems; reactions are grouped by the subsystem or pathway that their identifiers have in BiGG, VMH, KEGG or MetaCyc, so a group may be only a fragment of its pathway.

- L-Lysine <-> L-beta-Lysine in the cytosol. L-Lysine 2,3-aminomutase (EC 5.4.3.2), encoded by bin6.fa_assembly.RAST.CDS.1733_mRNA and bin6.fa_assembly.RAST.CDS.1733 and bin6.fa_assembly.RAST.CDS.1009_mRNA and bin6.fa_assembly.RAST.CDS.1009.
- L-beta-Lysine <-> (3S,5S)-3,5-Diaminocaproate in the cytosol. (3S)-3,6-Diaminohexanoate 5,6-aminomutase (EC 5.4.3.3), encoded by bin6.fa_assembly.RAST.CDS.1006 and bin6.fa_assembly.RAST.CDS.1005.
- Butyrate + Acetoacetyl-CoA -> Butyryl-CoA + Acetoacetate in the cytosol. Butanoyl-CoA:acetoacetate CoA-transferase (EC 2.8.3.9), encoded by (bin6.fa_assembly.RAST.CDS.1004_mRNA and bin6.fa_assembly.RAST.CDS.1004 and bin6.fa_assembly.RAST.CDS.2082 and bin6.fa_assembly.RAST.CDS.2082_mRNA) or (bin6.fa_assembly.RAST.CDS.2081 and bin6.fa_assembly.RAST.CDS.2081_mRNA).
- 2-Oxo-6-aminocaproate -> H2O + H+ + delta1-Piperideine-2-carboxylate in the cytosol. 6-Amino-2-oxohexanoate cyclation, no gene assigned.

Genes: bin6.fa_assembly.RAST.CDS.1733_mRNA, bin6.fa_assembly.RAST.CDS.1733, bin6.fa_assembly.RAST.CDS.1009_mRNA, bin6.fa_assembly.RAST.CDS.1009, bin6.fa_assembly.RAST.CDS.1004_mRNA, bin6.fa_assembly.RAST.CDS.1004, bin6.fa_assembly.RAST.CDS.2082, bin6.fa_assembly.RAST.CDS.2082_mRNA, bin6.fa_assembly.RAST.CDS.2081, bin6.fa_assembly.RAST.CDS.2081_mRNA, bin6.fa_assembly.RAST.CDS.1006, bin6.fa_assembly.RAST.CDS.1005